One subsystem of Staphylococcus_epidermidis (RamanLab/Metabolic-Modelling-of-the-ISS-Microbiome), a genome-scale metabolic model of Staphylococcus epidermidis: 42 reactions and 29 genes.
The model file names no subsystems; reactions are grouped by the subsystem or pathway that their identifiers have in BiGG, VMH, KEGG or MetaCyc, so a group may be only a fragment of its pathway.

reaction | equation | compartment | EC | gene rule | PMID
ATP:CMP phosphotransferase | ATP + CMP + H+ ⇌ ADP + CDP | cytosol | 2.7.4.14, 2.7.4.25 | SE1166 | -
2'-Deoxycytidine diphosphate:oxidized-thioredoxin 2'-oxidoreductase | CDP + trdrd → H2O + dCDP + trdox | cytosol | 1.17.4.1 | SE0512 and SE0514 and SE0513 | -
ATP:dCDP phosphotransferase | ATP + dCDP ⇌ ADP + dCTP | cytosol | 2.7.4.6 | SE1156 | -
ATP:dCMP phosphotransferase | ATP + H+ + dCMP ⇌ ADP + dCDP | cytosol | 2.7.4.14, 2.7.4.25 | SE1166 | -
NADPH:oxidized-thioredoxin oxidoreductase | NADPH + H+ + trdox ⇌ NADP + trdrd | cytosol | 1.6.4.5, 1.8.1.9 | SE0547 and SE1168 | -
2'-Deoxyuridine 5'-triphosphate:oxydized-thioredoxin 2'-oxidoreductase | CTP + trdrd → H2O + dCTP + trdox | cytosol | 1.17.4.2 | SE2172 | -
2'-Deoxyuridine 5'-triphosphate:oxydized-thioredoxin 2'-oxidoreductase | UTP + trdrd → H2O + dUTP + trdox | cytosol | 1.17.4.2 | SE2172 | -
ATP:dUDP phosphotransferase | ATP + dUDP ⇌ ADP + dUTP | cytosol | 2.7.4.6 | SE1156 | -
2'-Deoxyuridine 5'-diphosphate:oxidized-thioredoxin 2'-oxidoreductase | UDP + trdrd → H2O + dUDP + trdox | cytosol | 1.17.4.1 | SE0512 and SE0514 and SE0513 | -
ATP:dUMP phosphotransferase | ATP + H+ + dUMP ⇌ ADP + dUDP | cytosol | 2.7.4.9, 2.7.4.4 | SE0934 | -
ATP:CDP phosphotransferase | ATP + CDP ⇌ ADP + CTP | cytosol | 2.7.4.6 | SE1156 | -
UTP:ammonia ligase(ADP-forming) | ATP + NH3 + UTP ⇌ ADP + Phosphate + CTP + 2 H+ | cytosol | 6.3.4.2 | SE1725 | -
Orotidine-5'-phosphate:diphosphate phospho-alpha-D-ribosyl-transferase | PRPP + Orotate → PPi + H+ + Orotidylic acid | cytosol | 2.4.2.10 | SE0881 | -
orotidine-5'-phosphate carboxy-lyase (UMP-forming) | H+ + Orotidylic acid → CO2 + UMP | cytosol | 4.1.1.23 | SE0880 | -
GTP:uridine 5'-phosphotransferase | GTP + Uridine ⇌ GDP + H+ + UMP | cytosol | 2.7.1.48 | SE1294 | -
ATP:UMP phosphotransferase | ATP + H+ + UMP ⇌ ADP + UDP | cytosol | 2.7.4.22, 2.7.4.14, 2.7.4.4 | SE0934 | -
ATP:uridine 5'-phosphotransferase | ATP + Uridine ⇌ ADP + H+ + UMP | cytosol | 2.7.1.48 | SE1294 | -
ITP:uridine 5'-phosphotransferase | ITP + Uridine ⇌ H+ + IDP + UMP | cytosol | 2.7.1.48 | SE1294 | -
ITP:cytidine 5'-phosphotransferase | ITP + Cytidine ⇌ CMP + H+ + IDP | cytosol | 2.7.1.48 | SE1166 | -
(S)-Dihydroorotate amidohydrolase | H2O + S-Dihydroorotate ⇌ H+ + N-Carbamoyl-L-aspartate | cytosol | 3.5.2.3 | SE0877 | -
GTP:cytidine 5'-phosphotransferase | GTP + Cytidine ⇌ GDP + CMP + H+ | cytosol | 2.7.1.48, 2.7.1.- | SE1294 | -
ATP:deoxycitidine 5'-phosphotransferase | ATP + Deoxycytidine ⇌ ADP + H+ + dCMP | cytosol | 2.7.1.74, 2.7.1.145 | SE0325 | -
dCMP aminohydrolase | H2O + H+ + dCMP → NH3 + dUMP | cytosol | 3.5.4.12 | SE1275 | -
ATP:deoxyuridine 5'-phosphotransferase | ATP + Deoxyuridine ⇌ ADP + H+ + dUMP | cytosol | 2.7.1.21 | SE1717 | -
5,10-Methylenetetrahydrofolate:dUMP C-methyltransferase | 5-10-Methylenetetrahydrofolate + dUMP → dTMP + Dihydrofolate | cytosol | 2.1.1.45 | SE1120 | -
ATP:thymidine 5'-phosphotransferase | ATP + Thymidine ⇌ ADP + H+ + dTMP | cytosol | 2.7.1.21 | SE1717 | -
ATP:dTMP phosphotransferase | ATP + H+ + dTMP ⇌ ADP + dTDP | cytosol | 2.7.4.13, 2.7.4.12, 2.7.4.9 | SE2301 | -
ATP:dTDP phosphotransferase | ATP + dTDP ⇌ ADP + TTP | cytosol | 2.7.4.6 | SE1156 | -
2',3'-Cyclic CMP 3'-nucleotidohydrolase | H2O + 2',3'-Cyclic CMP → H+ + 3'-CMP | cytosol | 3.1.4.16 | SE2258 and SE0725 | -
2',3'-Cyclic UMP 3'-nucleotidohydrolase | H2O + 2',3'-Cyclic UMP → H+ + 3'-UMP | cytosol | 3.1.4.16 | SE2258 and SE0725 | -
hydrogen-carbonate:L-glutamine amido-ligase (ADP-forming, carbamate-phosphorylating) | H2O + 2 ATP + L-Glutamine + H2CO3 → 2 ADP + Phosphate + L-Glutamate + 2 H+ + Carbamoylphosphate | cytosol | 6.3.5.5 | SE0878 and SE0879 | -
Carbamoyl-phosphate:L-aspartate carbamoyltransferase | L-Aspartate + Carbamoylphosphate → Phosphate + H+ + N-Carbamoyl-L-aspartate | cytosol | 2.1.3.2 | SE0876 | -
ATP:cytidine 5'-phosphotransferase | ATP + Cytidine ⇌ ADP + CMP + H+ | cytosol | 2.7.1.48, 2.7.1.-, 2.7.1.213 | SE1294 | -
Deoxycytidine aminohydrolase | H2O + H+ + Deoxycytidine → NH3 + Deoxyuridine | cytosol | 3.5.4.14, 3.5.4.5 | SE1255 | -
deoxyuridine:orthophosphate 2-deoxy-D-ribosyltransferase | Phosphate + Deoxyuridine ⇌ Uracil + deoxyribose-1-phosphate | cytosol | 2.4.2.3, 2.4.2.1, 2.4.2.23, 2.4.2.4 | SE1737 or SE1735 | -
UMP:diphosphate phospho-alpha-D-ribosyltransferase | Uracil + PRPP → PPi + H+ + UMP | cytosol | 2.4.2.9 | SE0873 and SE1709 | -
Uridine:phosphate alpha-D-ribosyltransferase | Phosphate + Uridine ⇌ Uracil + Ribose 1-phosphate | cytosol | 2.4.2.3, 2.4.2.2 | SE1735 | -
Cytidine:orthophosphate alpha-D-ribosyltransferase | Phosphate + Cytidine ⇌ Cytosine + Ribose 1-phosphate | cytosol | 2.4.2.2 | SE1735 | -
Cytidine aminohydrolase | H2O + H+ + Cytidine → NH3 + Uridine | cytosol | 3.5.4.5 | SE1255 | -
ATP:UDP phosphotransferase | ATP + UDP ⇌ ADP + UTP | cytosol | 2.7.4.6 | SE1156 | -
UTP:L-glutamine amido-ligase (ADP-forming) | H2O + ATP + L-Glutamine + UTP → ADP + Phosphate + L-Glutamate + CTP + 2 H+ | cytosol | 6.3.4.2 | SE1725 | -
UTP:cytidine 5'-phosphotransferase | UTP + Cytidine ⇌ UDP + CMP + H+ | cytosol | 2.7.1.48 | SE1294 | -

Genes: SE1166, SE1156, SE2172, SE0880, SE1275, SE0881, SE0877, SE1294, SE0325, SE2258, SE0725, SE1717, SE0873, SE1709, SE1725, SE0876, SE0878, SE0879, SE1735, SE0934, SE1255, SE0512, SE0514, SE0513, SE1737, SE2301, SE0547, SE1168, SE1120

Subsystem: Pyrimidine metabolism